One subsystem of HNC47_without_fbc (Kange2014/dGSMEF), a genome-scale metabolic model of an organism or community that the file does not name: 344 reactions and 250 genes (part 1 of 2).
The model file names no subsystems; reactions are grouped by the subsystem or pathway that their identifiers have in BiGG, VMH, KEGG or MetaCyc, so a group may be only a fragment of its pathway.

- 1,2-Diacyl-sn-glycerol (didodecanoyl, n-C12:0) [periplasm] -> 1,2-Diacyl-sn-glycerol (didodecanoyl, n-C12:0) [cytosol]. 1,2 diacylglycerol transport via flipping (periplasm to cytoplasm, n-C12:0), no gene assigned.
- 1,2-Diacyl-sn-glycerol (ditetradecanoyl, n-C14:0) [periplasm] -> 1,2-Diacyl-sn-glycerol (ditetradecanoyl, n-C14:0) [cytosol]. 1,2 diacylglycerol transport via flipping (periplasm to cytoplasm, n-C14:0), no gene assigned.
- 1,2-Diacyl-sn-glycerol (ditetradec-7-enoyl, n-C14:1) [periplasm] -> 1,2-Diacyl-sn-glycerol (ditetradec-7-enoyl, n-C14:1) [cytosol]. 1,2 diacylglycerol transport via flipping (periplasm to cytoplasm, n-C14:1), no gene assigned.
- 1,2-Diacyl-sn-glycerol (dihexadecanoyl, n-C16:0) [periplasm] -> 1,2-Diacyl-sn-glycerol (dihexadecanoyl, n-C16:0) [cytosol]. 1,2 diacylglycerol transport via flipping (periplasm to cytoplasm, n-C16:0), no gene assigned.
- 1,2-Diacyl-sn-glycerol (dihexadec-9-enoyl, n-C16:1) [periplasm] -> 1,2-Diacyl-sn-glycerol (dihexadec-9-enoyl, n-C16:1) [cytosol]. 1,2 diacylglycerol transport via flipping (periplasm to cytoplasm, n-C16:1), no gene assigned.
- 1,2-Diacyl-sn-glycerol (dioctadecanoyl, n-C18:0) [periplasm] -> 1,2-Diacyl-sn-glycerol (dioctadecanoyl, n-C18:0) [cytosol]. 1,2 diacylglycerol transport via flipping (periplasm to cytoplasm, n-C18:0), no gene assigned.
- 1,2-Diacyl-sn-glycerol (dioctadec-11-enoyl, n-C18:1) [periplasm] -> 1,2-Diacyl-sn-glycerol (dioctadec-11-enoyl, n-C18:1) [cytosol]. 1,2 diacylglycerol transport via flipping (periplasm to cytoplasm, n-C18:1), no gene assigned.
- (R)-Propane-1,2-diol [periplasm] <-> (R)-Propane-1,2-diol [cytosol]. (R)-Propane-1,2-diol facilitated transport (periplasm), no gene assigned.
- (S)-Propane-1,2-diol [periplasm] <-> (S)-Propane-1,2-diol [cytosol]. (S)-Propane-1,2-diol facilitated transport (periplasm), no gene assigned.
- 1,4-alpha-D-glucan [periplasm] + ATP [cytosol] + H2O [cytosol] -> H+ [cytosol] + 1,4-alpha-D-glucan [cytosol] + ADP [cytosol] + Phosphate [cytosol]. 1,4-alpha-D-glucan transport via ABC system (periplasm), encoded by HNC47_04021 and HNC47_04020 and HNC47_04019 and HNC47_04023.
- 2,3-diaminopropionate [periplasm] + H+ [periplasm] -> 2,3-diaminopropionate [cytosol] + H+ [cytosol]. 2,3-diaminopropionate transport in via proton symport, no gene assigned.
- 2-dodecanoyl-sn-glycerol 3-phosphate [periplasm] -> 2-dodecanoyl-sn-glycerol 3-phosphate [cytosol]. 2-Acyl-sn-glycero-3-phosphatidate (n-C12:0) transporter via facilitated diffusion (periplasm), encoded by HNC47_02733.
- 2-tetradecanoyl-sn-glycerol 3-phosphate [periplasm] -> 2-tetradecanoyl-sn-glycerol 3-phosphate [cytosol]. 2-Acyl-sn-glycero-3-phosphatidate (n-C14:0) transporter via facilitated diffusion (periplasm), encoded by HNC47_02733.
- 2-tetradec-7-enoyl-sn-glycerol 3-phosphate [periplasm] -> 2-tetradec-7-enoyl-sn-glycerol 3-phosphate [cytosol]. 2-Acyl-sn-glycero-3-phosphatidate (n-C14:1) transporter via facilitated diffusion (periplasm), encoded by HNC47_02733.
- 2-hexadecanoyl-sn-glycerol 3-phosphate [periplasm] -> 2-hexadecanoyl-sn-glycerol 3-phosphate [cytosol]. 2-Acyl-sn-glycero-3-phosphatidate (n-C16:0) transporter via facilitated diffusion (periplasm), encoded by HNC47_02733.
- 2-hexadec-9-enoyl-sn-glycerol 3-phosphate [periplasm] -> 2-hexadec-9-enoyl-sn-glycerol 3-phosphate [cytosol]. 2-Acyl-sn-glycero-3-phosphatidate (n-C16:1) transporter via facilitated diffusion (periplasm), encoded by HNC47_02733.
- 2-octadecanoyl-sn-glycerol 3-phosphate [periplasm] -> 2-octadecanoyl-sn-glycerol 3-phosphate [cytosol]. 2-Acyl-sn-glycero-3-phosphatidate (n-C18:0) transporter via facilitated diffusion (periplasm), encoded by HNC47_02733.
- 2-octadec-11-enoyl-sn-glycerol 3-phosphate [periplasm] -> 2-octadec-11-enoyl-sn-glycerol 3-phosphate [cytosol]. 2-Acyl-sn-glycero-3-phosphatidate (n-C18:1) transporter via facilitated diffusion (periplasm), encoded by HNC47_02733.
- 2-Acyl-sn-glycero-3-phosphoethanolamine (n-C12:0) [periplasm] -> 2-Acyl-sn-glycero-3-phosphoethanolamine (n-C12:0) [cytosol]. 2-Acyl-sn-glycero-3-phosphoethanolamine (n-C12:0) transporter via facilitated diffusion (periplasm), encoded by HNC47_02733.
- 2-Acyl-sn-glycero-3-phosphoethanolamine (n-C14:0) [periplasm] -> 2-Acyl-sn-glycero-3-phosphoethanolamine (n-C14:0) [cytosol]. 2-Acyl-sn-glycero-3-phosphoethanolamine (n-C14:0) transporter via facilitated diffusion (periplasm), encoded by HNC47_02733.
- 2-Acyl-sn-glycero-3-phosphoethanolamine (n-C14:1) [periplasm] -> 2-Acyl-sn-glycero-3-phosphoethanolamine (n-C14:1) [cytosol]. 2-Acyl-sn-glycero-3-phosphoethanolamine (n-C14:1) transporter via facilitated diffusion (periplasm), encoded by HNC47_02733.
- 2-Acyl-sn-glycero-3-phosphoethanolamine (n-C16:0) [periplasm] -> 2-Acyl-sn-glycero-3-phosphoethanolamine (n-C16:0) [cytosol]. 2-Acyl-sn-glycero-3-phosphoethanolamine (n-C16:0) transporter via facilitated diffusion (periplasm), encoded by HNC47_02733.
- 2-Acyl-sn-glycero-3-phosphoethanolamine (n-C16:1) [periplasm] -> 2-Acyl-sn-glycero-3-phosphoethanolamine (n-C16:1) [cytosol]. 2-Acyl-sn-glycero-3-phosphoethanolamine (n-C16:1) transporter via facilitated diffusion (periplasm), encoded by HNC47_02733.
- 2-Acyl-sn-glycero-3-phosphoethanolamine (n-C18:0) [periplasm] -> 2-Acyl-sn-glycero-3-phosphoethanolamine (n-C18:0) [cytosol]. 2-Acyl-sn-glycero-3-phosphoethanolamine (n-C18:0) transporter via facilitated diffusion (periplasm), encoded by HNC47_02733.
- 2-Acyl-sn-glycero-3-phosphoethanolamine (n-C18:1) [periplasm] -> 2-Acyl-sn-glycero-3-phosphoethanolamine (n-C18:1) [cytosol]. 2-Acyl-sn-glycero-3-phosphoethanolamine (n-C18:1) transporter via facilitated diffusion (periplasm), encoded by HNC47_02733.
- 2-Acyl-sn-glycero-3-phosphoglycerol (n-C12:0) [periplasm] -> 2-Acyl-sn-glycero-3-phosphoglycerol (n-C12:0) [cytosol]. 2-Acyl-sn-glycero-3-phosphoglycerol (n-C12:0) transporter via facilitated diffusion (periplasm), encoded by HNC47_02733.
- 2-Acyl-sn-glycero-3-phosphoglycerol (n-C14:0) [periplasm] -> 2-Acyl-sn-glycero-3-phosphoglycerol (n-C14:0) [cytosol]. 2-Acyl-sn-glycero-3-phosphoglycerol (n-C14:0) transporter via facilitated diffusion (periplasm), encoded by HNC47_02733.
- 2-Acyl-sn-glycero-3-phosphoglycerol (n-C14:1) [periplasm] -> 2-Acyl-sn-glycero-3-phosphoglycerol (n-C14:1) [cytosol]. 2-Acyl-sn-glycero-3-phosphoglycerol (n-C14:1) transporter via facilitated diffusion (periplasm), encoded by HNC47_02733.
- 2-Acyl-sn-glycero-3-phosphoglycerol (n-C16:0) [periplasm] -> 2-Acyl-sn-glycero-3-phosphoglycerol (n-C16:0) [cytosol]. 2-Acyl-sn-glycero-3-phosphoglycerol (n-C16:0) transporter via facilitated diffusion (periplasm), encoded by HNC47_02733.
- 2-Acyl-sn-glycero-3-phosphoglycerol (n-C16:1) [periplasm] -> 2-Acyl-sn-glycero-3-phosphoglycerol (n-C16:1) [cytosol]. 2-Acyl-sn-glycero-3-phosphoglycerol (n-C16:1) transporter via facilitated diffusion (periplasm), encoded by HNC47_02733.
- 2-Acyl-sn-glycero-3-phosphoglycerol (n-C18:0) [periplasm] -> 2-Acyl-sn-glycero-3-phosphoglycerol (n-C18:0) [cytosol]. 2-Acyl-sn-glycero-3-phosphoglycerol (n-C18:0) transporter via facilitated diffusion (periplasm), encoded by HNC47_02733.
- 2-Acyl-sn-glycero-3-phosphoglycerol (n-C18:1) [periplasm] -> 2-Acyl-sn-glycero-3-phosphoglycerol (n-C18:1) [cytosol]. 2-Acyl-sn-glycero-3-phosphoglycerol (n-C18:1) transporter via facilitated diffusion (periplasm), encoded by HNC47_02733.
- 3-Hydroxypropanoate [cytosol] + H+ [cytosol] -> H+ [periplasm] + 3-Hydroxypropanoate [periplasm]. 3-hydroxypropionate transport via proton symport (periplasm), no gene assigned.
- H+ [periplasm] + 5-Dehydro-D-gluconate [periplasm] <-> 5-Dehydro-D-gluconate [cytosol] + H+ [cytosol]. 5-Dehydro-D-gluconate transport via proton symport, reversible (periplasm), encoded by HNC47_04261.
- H+ [cytosol] + 5-Methylthio-D-ribose [cytosol] -> 5-Methylthio-D-ribose [periplasm] + H+ [periplasm]. 5-Methylthio-D-ribose transport via proton symport (periplasm), no gene assigned.
- Acetoacetate [periplasm] + H+ [periplasm] <-> Acetoacetate [cytosol] + H+ [cytosol]. Acetoacetate transport via proton symport  (periplasm), encoded by HNC47_02170.
- Acetaldehyde [periplasm] <-> Acetaldehyde [cytosol]. Acetaldehyde reversible transport (periplasm), spontaneous (no gene).
- N-Acetyl-D-glucosamine [periplasm] + Phosphoenolpyruvate [cytosol] -> N-Acetyl-D-glucosamine 6-phosphate [cytosol] + Pyruvate [cytosol]. N-Acetyl-D-glucosamine transport via PEP:Pyr PTS  (periplasm), encoded by (HNC47_02346 and HNC47_01101 and HNC47_02344 and HNC47_02345) or (HNC47_00659 and HNC47_02344 and HNC47_02345).
- H+ [periplasm] + Pyruvate [periplasm] <-> Pyruvate [cytosol] + H+ [cytosol]. Pyruvate reversible transport via proton symport (periplasm), no gene assigned.
- N-Acetyl-D-mannosamine [periplasm] + Phosphoenolpyruvate [cytosol] -> N-Acetyl-D-mannosamine 6-phosphate [cytosol] + Pyruvate [cytosol]. N-acetyl-D-mannosamine transport via PTS  (periplasm), encoded by HNC47_01811 and HNC47_01812 and HNC47_01813 and HNC47_02344 and HNC47_02345.
- N-Acetylmuramate [periplasm] + Phosphoenolpyruvate [cytosol] -> N-acetylmuramate 6-phosphate [cytosol] + Pyruvate [cytosol]. N-acetylmuramate transport via PEP:Pyr PTS (periplasm), encoded by HNC47_02346 and HNC47_02358 and HNC47_02344 and HNC47_02345.
- H+ [periplasm] + N-Acetylneuraminate [periplasm] -> H+ [cytosol] + N-Acetylneuraminate [cytosol]. N-acetylneuraminate proton symport (periplasm), encoded by HNC47_03127.
- O-Acetyl-L-serine [cytosol] -> O-Acetyl-L-serine [periplasm]. O-Acetyl-L-serine export via facilitated transport, encoded by HNC47_02513 or HNC47_01520.
- Acetate [periplasm] + H+ [periplasm] <-> H+ [cytosol] + Acetate [cytosol]. Acetate reversible transport via proton symport (periplasm), no gene assigned.
- Acetate [periplasm] + Sodium [periplasm] -> Acetate [cytosol] + Sodium [cytosol]. Na+/Acetate symport (periplasm), encoded by HNC47_04058.
- H+ [periplasm] + Adenine [periplasm] <-> Adenine [cytosol] + H+ [cytosol]. Adenine transport via proton symport (reversible) (periplasm), encoded by HNC47_03584 or HNC47_03613.
- H+ [periplasm] + Adenosine [periplasm] -> Adenosine [cytosol] + H+ [cytosol]. Adenosine transport in via proton symport (periplasm), encoded by HNC47_02852 or HNC47_02325.
- ATP [cytosol] + Adenosylcobalamin [periplasm] + H2O [cytosol] -> Phosphate [cytosol] + ADP [cytosol] + H+ [cytosol] + Adenosylcobalamin [cytosol]. Adenosylcobalamin transport via ABC system (periplasm), encoded by HNC47_01701 and HNC47_01699 and HNC47_00163.
- 2-Oxoglutarate [periplasm] + H+ [periplasm] <-> 2-Oxoglutarate [cytosol] + H+ [cytosol]. 2-oxoglutarate reversible transport via symport (periplasm), encoded by HNC47_02522.
- ATP [cytosol] + D-Alanyl-D-alanine [periplasm] + H2O [cytosol] -> H+ [cytosol] + ADP [cytosol] + D-Alanyl-D-alanine [cytosol] + Phosphate [cytosol]. D-alanyl-D-alanine (DalaDala) transport via ABC system (periplasm), encoded by (HNC47_01473 and HNC47_01472 and HNC47_01471 and HNC47_01470 and HNC47_01469) or (HNC47_03460 and HNC47_03459 and HNC47_03458 and HNC47_03457 and HNC47_03456).
- ATP [cytosol] + L-Alanine [periplasm] + H2O [cytosol] -> L-Alanine [cytosol] + H+ [cytosol] + ADP [cytosol] + Phosphate [cytosol]. L-alanine transport via ABC system (periplasm), encoded by HNC47_03361 and HNC47_03362 and HNC47_03364 and HNC47_03367 and HNC47_03363.
- L-Alanine [periplasm] + H+ [periplasm] <-> H+ [cytosol] + L-Alanine [cytosol]. L-alanine transport in via proton symport (periplasm), no gene assigned.
- L-Alanine [periplasm] + H+ [periplasm] -> H+ [cytosol] + L-Alanine [cytosol]. L-alanine transport in via proton symport (periplasm), encoded by HNC47_04210.
- Sodium [periplasm] + L-Alanine [periplasm] -> L-Alanine [cytosol] + Sodium [cytosol]. L-alanine transport in via sodium symport (periplasm), encoded by HNC47_00007.
- Allantoin [periplasm] + H+ [periplasm] <-> Allantoin [cytosol] + H+ [cytosol]. Allantoin transport in via proton symport (periplasm), encoded by HNC47_00485.
- ATP [cytosol] + D-Allose [periplasm] + H2O [cytosol] -> D-Allose [cytosol] + H+ [cytosol] + ADP [cytosol] + Phosphate [cytosol]. D-allose transport via ABC system (periplasm), encoded by HNC47_04081 and HNC47_04082 and HNC47_04080.
- ATP [cytosol] + Aerobactin [periplasm] + H2O [cytosol] -> H+ [cytosol] + ADP [cytosol] + Aerobactin [cytosol] + Phosphate [cytosol]. Aerobactin transport via ABC system (periplasm), encoded by HNC47_00158 and HNC47_00156 and HNC47_00157.
- Phosphoenolpyruvate [cytosol] + Arbutin [periplasm] -> Arbutin 6-phosphate [cytosol] + Pyruvate [cytosol]. Arbutin transport via PEP:Pyr PTS (periplasm), encoded by (HNC47_03671 and HNC47_02344 and HNC47_02345) or (HNC47_02620 and HNC47_02344 and HNC47_02345).
- L-Ascorbate [periplasm] + Phosphoenolpyruvate [cytosol] -> L-ascorbate-6-phosphate [cytosol] + Pyruvate [cytosol]. L-ascorbate transport via PEP:Pyr PTS (periplasm), encoded by HNC47_02344 and HNC47_02345 and HNC47_04192 and HNC47_04191 and HNC47_04190.
- H2O [cytosol] + ATP [cytosol] + L-Asparagine [periplasm] -> L-Asparagine [cytosol] + ADP [cytosol] + H+ [cytosol] + Phosphate [cytosol]. L-asparagine transport via ABC system (periplasm), no gene assigned.
- H+ [periplasm] + L-Asparagine [periplasm] <-> L-Asparagine [cytosol] + H+ [cytosol]. L-asparagine reversible transport via proton symport (periplasm), encoded by HNC47_01436.
- Arsenite [cytosol] + ATP [cytosol] + H2O [cytosol] -> ADP [cytosol] + Arsenite [periplasm] + H+ [cytosol] + Phosphate [cytosol]. Arsenite efflux via ATP hydrolysis (periplasm) (EC 3.6.3.16), encoded by HNC47_03410.
- ATP [cytosol] + L-Aspartate [periplasm] + H2O [cytosol] -> L-Aspartate [cytosol] + H+ [cytosol] + ADP [cytosol] + Phosphate [cytosol]. L-aspartate transport via ABC system (periplasm) (EC 3.6.3.21), encoded by HNC47_00639 and HNC47_00637 and HNC47_00636 and gltL.
- H+ [periplasm] + L-Aspartate [periplasm] <-> L-Aspartate [cytosol] + H+ [cytosol]. L-aspartate transport in via proton symport (periplasm), no gene assigned.
- 2 H+ [periplasm] + L-Aspartate [periplasm] -> L-Aspartate [cytosol] + 2 H+ [cytosol]. Aspartate transport via proton symport (2 H) (periplasm), encoded by HNC47_03437.
- 3 H+ [periplasm] + L-Aspartate [periplasm] -> L-Aspartate [cytosol] + 3 H+ [cytosol]. L-asparate transport via proton symport (3 H) (periplasm), encoded by HNC47_04135 or HNC47_04118.
- H+ [periplasm] + L-Aspartate [periplasm] -> L-Aspartate [cytosol] + H+ [cytosol]. L-aspartate transport in via proton symport (periplasm), encoded by HNC47_04068.
- H+ [periplasm] + Beta-Alanine [periplasm] -> Beta-Alanine [cytosol] + H+ [cytosol]. Beta-alanine transport in via proton symport (periplasm), encoded by HNC47_04210.
- Biotin [periplasm] + H+ [periplasm] -> Biotin [cytosol] + H+ [cytosol]. Biotin transport via proton symport (periplasm), no gene assigned.
- ATP [cytosol] + Butanesulfonate [periplasm] + H2O [cytosol] -> H+ [cytosol] + Butanesulfonate [cytosol] + ADP [cytosol] + Phosphate [cytosol]. Butanesulfonate transport via ABC system (periplasm), encoded by (HNC47_00939 and HNC47_00936 and HNC47_00937) or (HNC47_00336 and HNC47_00337 and HNC47_00338).
- Butyrate (n-C4:0) [periplasm] + H+ [periplasm] <-> Butyrate (n-C4:0) [cytosol] + H+ [cytosol]. Butyrate transport via proton symport, reversible (periplasm), encoded by HNC47_02170.
- Cobinamide [periplasm] + ATP [cytosol] + H2O [cytosol] -> H+ [cytosol] + Cobinamide [cytosol] + ADP [cytosol] + Phosphate [cytosol]. Cobinamide transport via ABC system (uptake, periplasm) (EC 3.6.3.33), encoded by HNC47_01701 and HNC47_01699 and HNC47_00163.
- H2O [cytosol] + ATP [cytosol] + Cob(I)alamin [periplasm] -> ADP [cytosol] + H+ [cytosol] + Phosphate [cytosol] + Cob(I)alamin [cytosol]. Cob(1)alamin transport via ABC system (periplasm) (EC 3.6.3.33), encoded by HNC47_01701 and HNC47_01699 and HNC47_00163.
- ATP [cytosol] + Cys-Gly [periplasm] + H2O [cytosol] -> H+ [cytosol] + Cys-Gly [cytosol] + ADP [cytosol] + Phosphate [cytosol]. L-Cysteinylglycine (Cys-Gly) transport via ABC system (periplasm), encoded by HNC47_03460 and HNC47_03459 and HNC47_03458 and HNC47_03457 and HNC47_03456.
- Choline [periplasm] + ATP [cytosol] + H2O [cytosol] -> H+ [cytosol] + Choline [cytosol] + ADP [cytosol] + Phosphate [cytosol]. Choline transport via ABC system (periplasm), encoded by HNC47_02074 and HNC47_02075 and HNC47_02076 and HNC47_02077.
- Choline [periplasm] + H+ [periplasm] -> Choline [cytosol] + H+ [cytosol]. Choline transport via proton symport (periplasm), encoded by HNC47_00289 or HNC47_01794.
- Phosphoenolpyruvate [cytosol] + N,N'-diacetylchitobiose [periplasm] -> Diacetylchitobiose-6-phosphate [cytosol] + Pyruvate [cytosol]. Chitobiose transport via PEP:Pyr PTS (periplasm), encoded by HNC47_02345.
- CO2 [periplasm] <-> CO2 [cytosol]. CO2 transporter via diffusion (periplasm), spontaneous (no gene).
- ATP [cytosol] + Coprogen [periplasm] + H2O [cytosol] -> Coprogen [cytosol] + H+ [cytosol] + ADP [cytosol] + Phosphate [cytosol]. Coprogen transport via ABC system (periplasm), encoded by HNC47_00158 and HNC47_00156 and HNC47_00157.
- L-Carnitine [periplasm] + H2O [cytosol] + ATP [cytosol] -> ADP [cytosol] + H+ [cytosol] + L-Carnitine [cytosol] + Phosphate [cytosol]. L-carnitine transport via ABC system (periplasm), encoded by HNC47_02581 and HNC47_02582 and HNC47_02583.
- L-Carnitine [periplasm] + H+ [periplasm] <-> L-Carnitine [cytosol] + H+ [cytosol]. L-carnitine outward transport (H+ antiport), encoded by HNC47_04104.
- L-Carnitine [periplasm] + Gamma-butyrobetaine [cytosol] -> L-Carnitine [cytosol] + Gamma-butyrobetaine [periplasm]. Carnitine/butyrobetaine antiporter (periplasm), encoded by HNC47_00045.
- Cytosine [periplasm] + H+ [periplasm] -> Cytosine [cytosol] + H+ [cytosol]. Cytosine transport in via proton symport (periplasm), encoded by HNC47_00311.
- Crotonobetaine [periplasm] + ATP [cytosol] + H2O [cytosol] -> H+ [cytosol] + ADP [cytosol] + Crotonobetaine [cytosol] + Phosphate [cytosol]. Crotonobetaine transport via ABC system (periplasm), encoded by HNC47_02581 and HNC47_02582 and HNC47_02583.
- H+ [periplasm] + Crotonobetaine [periplasm] <-> H+ [cytosol] + Crotonobetaine [cytosol]. Cronobetaine outward transport (H+ antiport), encoded by HNC47_04104.
- H+ [periplasm] + Cyanate [periplasm] -> Cyanate [cytosol] + H+ [cytosol]. Cyanate transport via proton symport (periplasm), encoded by HNC47_00316.
- ATP [cytosol] + D-Cysteine [periplasm] + H2O [cytosol] -> D-Cysteine [cytosol] + H+ [cytosol] + ADP [cytosol] + Phosphate [cytosol]. D-cysteine uptake via ABC system (periplasm), no gene assigned.
- H+ [periplasm] + Cytidine [periplasm] -> Cytidine [cytosol] + H+ [cytosol]. Cytidine transport in via proton symport (periplasm), encoded by HNC47_02325 or HNC47_02852.
- H+ [periplasm] + Cytidine [periplasm] <-> Cytidine [cytosol] + H+ [cytosol]. Cytidine transport in via proton symport (periplasm), no gene assigned.
- H+ [periplasm] + D-Lactate [periplasm] <-> D-Lactate [cytosol] + H+ [cytosol]. D-lactate transport via proton symport (periplasm), encoded by HNC47_03532 or HNC47_02875.
- Deoxyadenosine [periplasm] + H+ [periplasm] -> Deoxyadenosine [cytosol] + H+ [cytosol]. Deoxyadenosine transport in via proton symport (periplasm), encoded by HNC47_02852 or HNC47_02325.
- D-Alanine [periplasm] + H+ [periplasm] -> D-Alanine [cytosol] + H+ [cytosol]. D-alanine transport in via proton symport (periplasm), encoded by HNC47_04210.
- ATP [cytosol] + Meso-2,6-Diaminoheptanedioate [periplasm] + H2O [cytosol] -> H+ [cytosol] + Meso-2,6-Diaminoheptanedioate [cytosol] + ADP [cytosol] + Phosphate [cytosol]. M-diaminopimelic acid ABC transport (periplasm), no gene assigned.
- Deoxycytidine [periplasm] + H+ [periplasm] -> Deoxycytidine [cytosol] + H+ [cytosol]. Deoxycytidine transport in via proton symport (periplasm), encoded by HNC47_02325 or HNC47_02852.
- 2-Dehydro-3-deoxy-D-gluconate [periplasm] + H+ [periplasm] <-> 2-Dehydro-3-deoxy-D-gluconate [cytosol] + H+ [cytosol]. 2-dehydro-3-deoxy-D-gluconate transport via proton symport, reversible (periplasm), encoded by HNC47_03886.
- Deoxyguanosine [periplasm] + H+ [periplasm] -> H+ [cytosol] + Deoxyguanosine [cytosol]. Deoxyguanosine transport in via proton symport (periplasm), encoded by HNC47_02852.
- Dihydroxyacetone [periplasm] <-> Dihydroxyacetone [cytosol]. Dihydroxyacetone transport via facilitated diffusion (periplasm), no gene assigned.
- Deoxyinosine [periplasm] + H+ [periplasm] -> Deoxyinosine [cytosol] + H+ [cytosol]. Deoxyinosine transport in via proton symport (periplasm), encoded by HNC47_02852.
- Dimethyl sulfoxide [periplasm] <-> Dimethyl sulfoxide [cytosol]. Dimethyl sulfoxide transport via diffusion (periplasm), spontaneous (no gene).
- D-Serine [periplasm] + H+ [periplasm] -> D-Serine [cytosol] + H+ [cytosol]. D-serine transport in via proton symport (periplasm), encoded by HNC47_04210.
- Deoxyuridine [periplasm] + H+ [periplasm] -> Deoxyuridine [cytosol] + H+ [cytosol]. Deoxyuridine transport in via proton symport (periplasm), encoded by HNC47_02852 or HNC47_02325.
- Ethanolamine [periplasm] + H+ [periplasm] -> Ethanolamine [cytosol] + H+ [cytosol]. Ethanolamine transport in via proton symport, no gene assigned.
- ATP [cytosol] + Ethanesulfonate [periplasm] + H2O [cytosol] -> H+ [cytosol] + Ethanesulfonate [cytosol] + ADP [cytosol] + Phosphate [cytosol]. Ethanesulfonate transport via ABC system (periplasm), encoded by HNC47_00939 and HNC47_00936 and HNC47_00937.
- Ethanol [periplasm] <-> Ethanol [cytosol]. Ethanol reversible transport via diffusion (periplasm), spontaneous (no gene).
- 2 Phosphate [cytosol] + D-Fructose 6-phosphate [periplasm] -> 2 Phosphate [periplasm] + D-Fructose 6-phosphate [cytosol]. Fructose-6-phosphate transport via phosphate antiport (periplasm), encoded by HNC47_03615.
- Formaldehyde [periplasm] <-> Formaldehyde [cytosol]. Formaldehyde transport via diffusion (periplasm), spontaneous (no gene).
- H+ [periplasm] + Enterochelin [cytosol] -> Enterochelin [periplasm] + H+ [cytosol]. Enterochelin transport (secretion), encoded by HNC47_00566.
- H+ [periplasm] + Fructoselysine [periplasm] -> Fructoselysine [cytosol] + H+ [cytosol]. Fructoselysine transport via proton symport (periplasm), encoded by HNC47_03275.
- D-Fructuronate [periplasm] + H+ [periplasm] <-> D-Fructuronate [cytosol] + H+ [cytosol]. D-fructuronate transport via proton symport, reversible (periplasm), encoded by HNC47_04320.
- D-Fructose [periplasm] + Phosphoenolpyruvate [cytosol] -> D-Fructose 6-phosphate [cytosol] + Pyruvate [cytosol]. Fructose transport via PEP:Pyr PTS (f6p generating) (periplasm), encoded by HNC47_01811 and HNC47_01812 and HNC47_01813 and HNC47_02344 and HNC47_02345.
- D-Fructose [periplasm] + Phosphoenolpyruvate [cytosol] -> D-Fructose 1-phosphate [cytosol] + Pyruvate [cytosol]. D-fructose transport via PEP:Pyr PTS (periplasm), encoded by HNC47_02114 and HNC47_02116 and HNC47_02344 and HNC47_02345.
- Fumarate [periplasm] + 2 H+ [periplasm] -> Fumarate [cytosol] + 2 H+ [cytosol]. Fumarate transport via proton symport (2 H) (periplasm), encoded by HNC47_03437.
- Fumarate [periplasm] + 3 H+ [periplasm] -> Fumarate [cytosol] + 3 H+ [cytosol]. Fumarate transport via proton symport (3 H) (periplasm), encoded by HNC47_04135 or HNC47_04118 or HNC47_00602.
- Sn-Glycero-3-phosphocholine [periplasm] + H2O [cytosol] + ATP [cytosol] -> H+ [cytosol] + Sn-Glycero-3-phosphocholine [cytosol] + ADP [cytosol] + Phosphate [cytosol]. Sn-glycerol-3-phosphocholine transport via ABC system (periplasm), encoded by HNC47_03359 and HNC47_03360 and HNC47_03357 and HNC47_03358.
- ATP [cytosol] + Sn-Glycero-3-phosphoethanolamine [periplasm] + H2O [cytosol] -> H+ [cytosol] + ADP [cytosol] + Sn-Glycero-3-phosphoethanolamine [cytosol] + Phosphate [cytosol]. Sn-glycerol-3-phosphoethanolamine transport via ABC system (periplasm), encoded by HNC47_03359 and HNC47_03360 and HNC47_03357 and HNC47_03358.
- ATP [cytosol] + Glycerophosphoglycerol [periplasm] + H2O [cytosol] -> Glycerophosphoglycerol [cytosol] + ADP [cytosol] + H+ [cytosol] + Phosphate [cytosol]. Sn-glycerol-3-phosphoglycerol transport via ABC system (periplasm), encoded by HNC47_03359 and HNC47_03360 and HNC47_03357 and HNC47_03358.
- H2O [cytosol] + ATP [cytosol] + Sn-Glycero-3-phospho-1-inositol [periplasm] -> Sn-Glycero-3-phospho-1-inositol [cytosol] + ADP [cytosol] + H+ [cytosol] + Phosphate [cytosol]. Sn-glycerol-3-phosphoethanolamine transport via ABC system (periplasm), encoded by HNC47_03359 and HNC47_03360 and HNC47_03357 and HNC47_03358.
- ATP [cytosol] + Glycerophosphoserine [periplasm] + H2O [cytosol] -> ADP [cytosol] + H+ [cytosol] + Glycerophosphoserine [cytosol] + Phosphate [cytosol]. Sn-glycerol-3-phosphoserine transport via ABC system (periplasm), encoded by HNC47_03359 and HNC47_03360 and HNC47_03357 and HNC47_03358.
- D-Glucose 6-phosphate [periplasm] + 2 Phosphate [cytosol] -> 2 Phosphate [periplasm] + D-Glucose 6-phosphate [cytosol]. Glucose-6-phosphate transport via phosphate antiport (periplasm), encoded by HNC47_03615.
- L-Galactonate [periplasm] + H+ [periplasm] -> L-Galactonate [cytosol] + H+ [cytosol]. L-galactonate transport via proton symport (periplasm), encoded by HNC47_04370.
- D-Galactonate [periplasm] + H+ [periplasm] -> D-Galactonate [cytosol] + H+ [cytosol]. D-galactonate transport via proton symport (periplasm), encoded by HNC47_03641.
- H+ [periplasm] + D-Galactarate [periplasm] <-> H+ [cytosol] + D-Galactarate [cytosol]. D-galactarte transport via proton symport, reversible (periplasm), encoded by HNC47_02692 or HNC47_03028.
- Phosphoenolpyruvate [cytosol] + Galactitol [periplasm] -> Pyruvate [cytosol] + Galactitol 1-phosphate [cytosol]. Galactitol transport via PEP:Pyr PTS (periplasm), encoded by HNC47_02039 and HNC47_02038 and HNC47_02037 and HNC47_02344 and HNC47_02345.
- H+ [periplasm] + D-Galacturonate [periplasm] <-> D-Galacturonate [cytosol] + H+ [cytosol]. D-galacturonate transport via proton symport, reversible (periplasm), encoded by HNC47_02998.
- ATP [cytosol] + D-Galactose [periplasm] + H2O [cytosol] -> H+ [cytosol] + ADP [cytosol] + D-Galactose [cytosol] + Phosphate [cytosol]. D-galactose transport via ABC system (periplasm) (EC 3.6.3.17), encoded by HNC47_04229 and HNC47_04226 and HNC47_04227 and HNC47_04228.
- D-Galactose [periplasm] + H+ [periplasm] -> H+ [cytosol] + D-Galactose [cytosol]. D-galactose transport in via proton symport (periplasm), encoded by HNC47_02831.
- D-Glucosamine 6-phosphate [periplasm] + 2 Phosphate [cytosol] -> 2 Phosphate [periplasm] + D-Glucosamine 6-phosphate [cytosol]. D-Glucosamine 6-phosphate transport via phosphate antiport (periplasm), encoded by HNC47_03615.
- Phosphoenolpyruvate [cytosol] + D-Glucosamine [periplasm] -> D-Glucosamine 6-phosphate [cytosol] + Pyruvate [cytosol]. D-glucosamine transport via PEP:Pyr PTS (periplasm), encoded by HNC47_01811 and HNC47_01812 and HNC47_01813 and HNC47_02344 and HNC47_02345.
- D-Gluconate [periplasm] + H+ [periplasm] <-> D-Gluconate [cytosol] + H+ [cytosol]. D-gluconate transport via proton symport, reversible (periplasm), encoded by HNC47_04320 or HNC47_03343 or HNC47_03322 or HNC47_04261.
- D-Glucarate [periplasm] + H+ [periplasm] <-> D-Glucarate [cytosol] + H+ [cytosol]. D-glucarate transport via proton symport, reversible (periplasm), encoded by HNC47_03028 or HNC47_02692.
- D-Glucuronate [periplasm] + H+ [periplasm] <-> H+ [cytosol] + D-Glucuronate [cytosol]. D-glucuronate transport via proton symport, reversible (periplasm), encoded by HNC47_03886 or HNC47_02998.
- D-Glucose [periplasm] + ATP [cytosol] + H2O [cytosol] -> D-Glucose [cytosol] + ADP [cytosol] + H+ [cytosol] + Phosphate [cytosol]. D-glucose transport via ABC system (periplasm) (EC 3.6.3.17), encoded by HNC47_02094 and HNC47_02095 and HNC47_02093.
- Phosphoenolpyruvate [cytosol] + D-Glucose [periplasm] -> D-Glucose 6-phosphate [cytosol] + Pyruvate [cytosol]. D-glucose transport via PEP:Pyr PTS (periplasm), encoded by (HNC47_02346 and HNC47_01603 and HNC47_02344 and HNC47_02345) or (HNC47_02346 and HNC47_01101 and HNC47_02344 and HNC47_02345) or (HNC47_01811 and HNC47_01812 and HNC47_01813 and HNC47_02344 and HNC47_02345).
- D-Glucose [periplasm] + H+ [periplasm] -> D-Glucose [cytosol] + H+ [cytosol]. D-glucose transport in via proton symport (periplasm), encoded by HNC47_02831.
- ATP [cytosol] + L-Glutamine [periplasm] + H2O [cytosol] -> H+ [cytosol] + ADP [cytosol] + L-Glutamine [cytosol] + Phosphate [cytosol]. L-glutamine transport via ABC system (periplasm) (EC 3.6.3.21), encoded by HNC47_00783 and HNC47_00782 and HNC47_00781.
- ATP [cytosol] + L-Glutamate [periplasm] + H2O [cytosol] -> L-Glutamate [cytosol] + H+ [cytosol] + ADP [cytosol] + Phosphate [cytosol]. L-glutamate transport via ABC system (periplasm) (EC 3.6.3.21), encoded by HNC47_00639 and HNC47_00637 and HNC47_00636 and gltL.
- L-Glutamate [periplasm] + 4-Aminobutanoate [cytosol] <-> L-Glutamate [cytosol] + 4-Aminobutanoate [periplasm]. 4-aminobutyrate/glutamate antiport (periplasm), encoded by HNC47_01478.
- 4-Aminobutanoate [periplasm] + H+ [periplasm] -> H+ [cytosol] + 4-Aminobutanoate [cytosol]. 4-aminobutyrate transport in via proton symport (periplasm), encoded by HNC47_02567.
- L-Glutamate [periplasm] + H+ [periplasm] <-> L-Glutamate [cytosol] + H+ [cytosol]. L-glutamate transport via proton symport, reversible (periplasm), encoded by HNC47_04068.
- L-Glutamate [periplasm] + Sodium [periplasm] -> Sodium [cytosol] + L-Glutamate [cytosol]. Na+/glutamate symport (periplasm), encoded by HNC47_03583.
- D-Glyceraldehyde [periplasm] <-> D-Glyceraldehyde [cytosol]. Glyceraldehyde facilitated diffusion (periplasm), encoded by HNC47_03904.
- ATP [cytosol] + Glycine betaine [periplasm] + H2O [cytosol] -> H+ [cytosol] + ADP [cytosol] + Glycine betaine [cytosol] + Phosphate [cytosol]. Glycine betaine transport via ABC system (periplasm), encoded by HNC47_02074 and HNC47_02075 and HNC47_02076 and HNC47_02077.
- H+ [periplasm] + Glycine betaine [periplasm] -> H+ [cytosol] + Glycine betaine [cytosol]. Glycine betaine transport via proton symport (periplasm), encoded by HNC47_01794 or HNC47_04104.
- ATP [cytosol] + Glycerol 2-phosphate [periplasm] + H2O [cytosol] -> Glycerol 2-phosphate [cytosol] + H+ [cytosol] + ADP [cytosol] + Phosphate [cytosol]. Sn-Glycerol 2-phosphate transport via ABC system (periplasm), encoded by HNC47_03359 and HNC47_03360 and HNC47_03357 and HNC47_03358.
- H2O [cytosol] + ATP [cytosol] + Glycerol 3-phosphate [periplasm] -> H+ [cytosol] + ADP [cytosol] + Phosphate [cytosol] + Glycerol 3-phosphate [cytosol]. Sn-Glycerol 3-phosphate transport via ABC system (periplasm) (EC 3.6.3.20), encoded by HNC47_03359 and HNC47_03360 and HNC47_03357 and HNC47_03358.
- Phosphate [cytosol] + Glycerol 3-phosphate [periplasm] -> Phosphate [periplasm] + Glycerol 3-phosphate [cytosol]. Glycerol-3-phosphate : phosphate antiporter (periplasm), encoded by HNC47_02186.
- H+ [periplasm] + (R)-Glycerate [periplasm] <-> H+ [cytosol] + (R)-Glycerate [cytosol]. D-glycerate transport via proton symport, reversible (periplasm), encoded by HNC47_02692 or HNC47_03028.
- H+ [periplasm] + Glycolate [periplasm] <-> Glycolate [cytosol] + H+ [cytosol]. Glycolate transport via proton symport, reversible (periplasm), encoded by HNC47_03532 or HNC47_02875.
- Glycolate [periplasm] + Sodium [periplasm] -> Glycolate [cytosol] + Sodium [cytosol]. Glycolate transport via sodium symport (periplasm), encoded by HNC47_04058.
- Glycerol [cytosol] <-> Glycerol [periplasm]. Glycerol transport via channel (periplasm), encoded by HNC47_03904 (can also be spontaneous).
- H+ [periplasm] + Glycine [periplasm] -> H+ [cytosol] + Glycine [cytosol]. Glycine transport in via proton symport (periplasm), encoded by HNC47_04210 or HNC47_01794.
- H+ [periplasm] + Glycine [periplasm] <-> H+ [cytosol] + Glycine [cytosol]. Glycine transport in via proton symport (periplasm), no gene assigned.
- Sodium [periplasm] + Glycine [periplasm] -> Glycine [cytosol] + Sodium [cytosol]. Glycine transport in via sodium symport (periplasm), encoded by HNC47_00007.
- H+ [periplasm] + Guanosine [periplasm] -> Guanosine [cytosol] + H+ [cytosol]. Guanosine transport in via proton symport (periplasm), encoded by HNC47_02852.
- Guanine [periplasm] + H+ [periplasm] -> Guanine [cytosol] + H+ [cytosol]. Guanine transport in via proton symport (periplasm), encoded by HNC47_03584.
- Guanine [periplasm] <-> Guanine [cytosol]. Guanine transport via diffusion (periplasm), no gene assigned.
- H2O [periplasm] <-> H2O [cytosol]. H2O transport via diffusion (periplasm), encoded by HNC47_00877 (can also be spontaneous).
- Hydrogen sulfide [cytosol] -> Hydrogen sulfide [periplasm]. H2s transport (periplasm), spontaneous (no gene).
- H2 [periplasm] <-> H2 [cytosol]. Hydrogen transport diffusion (periplasm), spontaneous (no gene).
- H+ [periplasm] + 3-hydroxycinnamic acid [periplasm] <-> H+ [cytosol] + 3-hydroxycinnamic acid [cytosol]. 3-hydroxycinnamic acid transport via proton symport, reversible (periplasm), encoded by HNC47_00328.
- Hexanoate (n-C6:0) [periplasm] + H+ [periplasm] <-> H+ [cytosol] + Hexanoate (n-C6:0) [cytosol]. Hexanoate transport via proton symport, reversible (periplasm), encoded by HNC47_02170.
- L-Histidine [periplasm] + ATP [cytosol] + H2O [cytosol] -> L-Histidine [cytosol] + H+ [cytosol] + ADP [cytosol] + Phosphate [cytosol]. L-histidine transport via ABC system (periplasm) (EC 3.6.3.21), encoded by HNC47_02254 and HNC47_02252 and HNC47_02251 and HNC47_02253.
- H+ [periplasm] + L-Histidine [periplasm] <-> L-Histidine [cytosol] + H+ [cytosol]. L-histidine reversible transport via proton symport (periplasm), encoded by HNC47_00116.
- L-Homoserine [cytosol] + H+ [periplasm] -> L-Homoserine [periplasm] + H+ [cytosol]. L-homoserineserine efflux via proton symport, encoded by HNC47_00785 or HNC47_03780.
- H+ [periplasm] + 3-(3-hydroxy-phenyl)propionate [periplasm] <-> H+ [cytosol] + 3-(3-hydroxy-phenyl)propionate [cytosol]. 3-(3-hydroxyphenyl)propionate transport via proton symport, reversible (periplasm), encoded by HNC47_00328.
- Hypoxanthine [periplasm] <-> Hypoxanthine [cytosol]. Hypoxanthine transport (periplasm), no gene assigned.
- L-Idonate [periplasm] + H+ [periplasm] <-> L-Idonate [cytosol] + H+ [cytosol]. L-idonate transport via proton symport, reversible (periplasm) (EC 3.6.3), encoded by HNC47_04261.
- L-Isoleucine [periplasm] + ATP [cytosol] + H2O [cytosol] -> H+ [cytosol] + ADP [cytosol] + L-Isoleucine [cytosol] + Phosphate [cytosol]. L-isoleucine transport via ABC system (periplasm), encoded by HNC47_03361 and HNC47_03362 and HNC47_03364 and HNC47_03367 and HNC47_03363.
- H+ [periplasm] + L-Isoleucine [periplasm] <-> H+ [cytosol] + L-Isoleucine [cytosol]. L-isoleucine reversible transport via proton symport (periplasm), encoded by HNC47_00370.
- Sodium [periplasm] + Myo-Inositol [periplasm] -> Sodium [cytosol] + Myo-Inositol [cytosol]. Na+/myo-inositol symporter (periplasm), encoded by HNC47_03629.
- H+ [periplasm] + Inosine [periplasm] -> H+ [cytosol] + Inosine [cytosol]. Inosine transport in via proton symport (periplasm), encoded by HNC47_02852.
- H2O [cytosol] + ATP [cytosol] + Isethionic acid [periplasm] -> Isethionic acid [cytosol] + ADP [cytosol] + H+ [cytosol] + Phosphate [cytosol]. Isethionate transport via ABC system (periplasm), encoded by (HNC47_00336 and HNC47_00337 and HNC47_00338) or (HNC47_00939 and HNC47_00936 and HNC47_00937).
- ATP [cytosol] + KDO(2)-lipid IV(A) [cytosol] + H2O [cytosol] -> H+ [cytosol] + ADP [cytosol] + KDO(2)-lipid IV(A) [periplasm] + Phosphate [cytosol]. KDO(2)-lipid IV A transport via ABC system (periplasm), encoded by HNC47_00917.
- L-Lactate [periplasm] + H+ [periplasm] <-> H+ [cytosol] + L-Lactate [cytosol]. L-lactate reversible transport via proton symport (periplasm), encoded by HNC47_03532 or HNC47_02875.
- H+ [periplasm] + L-alanine-D-glutamate [periplasm] -> L-alanine-D-glutamate [cytosol] + H+ [cytosol]. L-alanyl-D-glutamate transport in via proton symport (periplasm), encoded by HNC47_01618 or HNC47_03403 or HNC47_04127 or HNC47_00691.
- H+ [periplasm] + L-alanine-L-glutamate [periplasm] -> L-alanine-L-glutamate [cytosol] + H+ [cytosol]. L-alanyl-L-glutamate transport in via proton symport (periplasm), encoded by HNC47_01618 or HNC47_03403 or HNC47_04127 or HNC47_00691.

Subsystem: Transport, Inner Membrane